Reactions with no subsystem in Pseudoalteromonas haloplanktis (strain TAC 125) (part 3 of 6)
Subsystem of Path2Models BMID000000141809, a genome-scale metabolic model of Pseudoalteromonas haloplanktis (strain TAC 125). It holds 809 reactions and 586 genes.

- 1-pyrroline-3-hydroxy-5-carboxylate + NADP(+) + 2 H2O ⇌ NADPH + H(+) + 4-hydroxy-L-glutamate: C5H8NO5 in the intracellular. RXN-14050, encoded by MetaCyc_GJIU_2321_MONOMER.
- (4S)-4-hydroxy-2,3,4,5-tetrahydro-(2S)-dipicolinate + NADPH + H(+) ⇌ (S)-2,3,4,5-tetrahydrodipicolinate(2-) + NADP(+) + H2O in the intracellular. RXN-14014, encoded by MetaCyc_GJIU_1261_MONOMER.
- H(+) + 2 nitrate + NADP(+) ⇌ 2 nitric oxide + 2 dioxygen + NADPH in the intracellular. nitric oxide, NADPH2:oxygen oxidoreductase (EC 1.14.12.17), encoded by MetaCyc_GJIU_2929_MONOMER.
- H2O + 2 an oxidized pseudoazurin + dinitrogen oxide ⇌ 2 H(+) + a reduced pseudoazurin + 2 nitric oxide in the intracellular. MNXR22275_i (EC 1.7.9.-), encoded by MetaCyc_GJIU_2471_MONOMER.
- H2O + 2 ferricytochrome c + dinitrogen oxide ⇌ 2 H(+) + 2 a reduced c-type cytochrome + 2 nitric oxide in the intracellular. MNXR62050_i (EC 1.7.2.5), encoded by MetaCyc_GJIU_2471_MONOMER.
- 2 H2O + 4 ferricytochrome c ⇌ 4 a reduced c-type cytochrome + dioxygen in the intracellular. MNXR61914_i (EC 1.9.3.1), encoded by MetaCyc_GJIU_1881_MONOMER or MetaCyc_GJIU_1878_MONOMER or MetaCyc_GJIU_2918_MONOMER or MetaCyc_GJIU_2920_MONOMER or MetaCyc_GJIU_2921_MONOMER.
- 2 H2O + 2 ferricytochrome c ⇌ 2 a reduced c-type cytochrome + hydrogen peroxide in the intracellular. MNXR61915_i (EC 1.11.1.5), encoded by MetaCyc_GJIU_2757_MONOMER.
- a reduced c-type cytochrome + an oxidized cytochrome c554 ⇌ a reduced cytochrome c554 + ferricytochrome c in the intracellular. MNXR63084_i, no gene assigned.
- H2O + 2 ferricytochrome c + dinitrogen ⇌ 2 H(+) + 2 a reduced c-type cytochrome + dinitrogen oxide in the intracellular. MNXR62554_i (EC 1.7.2.4), no gene assigned.
- 3 H(+) + a reduced c-type cytochrome + nitric oxide ⇌ ferricytochrome c + hydroxylamine in the intracellular. MNXR63083_i (EC 1.7.2.-), no gene assigned.
- H2O + nitric oxide + ferricytochrome c ⇌ 2 H(+) + nitrite + a reduced c-type cytochrome in the intracellular. MNXR62051_i (EC 1.7.2.1), encoded by MetaCyc_GJIU_1512_MONOMER.
- H2O + 2 ferricytochrome c + hydroxylamine ⇌ 5 H(+) + nitrite + 2 a reduced c-type cytochrome in the intracellular. MNXR61976_i (EC 1.7.2.-), no gene assigned.
- nitroethane + dioxygen ⇌ nitrite + acetaldehyde + MNXM9214_i in the intracellular. MNXR19333_i (EC 1.13.12.16), encoded by MetaCyc_GJIU_912_MONOMER.
- 2 H2O + acetaldehyde ⇌ hydrogen peroxide + ethanol in the intracellular. MNXR1047_i (EC 1.11.1.6), encoded by MetaCyc_GJIU_3272_MONOMER or MetaCyc_GJIU_1773_MONOMER.
- ethanol + phosphate ⇌ ethyl phosphate(2-) + H2O in the intracellular. MNXR23435_i (EC 3.1.3.1), encoded by MetaCyc_GJIU_3561_MONOMER or MetaCyc_GJIU_1896_MONOMER or MetaCyc_GJIU_3028_MONOMER or MetaCyc_GJIU_3029_MONOMER.
- 4-fluoro-L-threonine zwitterion + acetaldehyde ⇌ L-threonine zwitterion + fluoroacetaldehyde in the intracellular. fluoroacetaldehyde:L-threonine aldehydetransferase (EC 2.2.1.8), no gene assigned.
- fluoroacetaldehyde + glycerone phosphate ⇌ 5-fluoro-5-deoxy-d-ribulose-1-phosphate in the intracellular. MNXR21689_i, no gene assigned.
- 5-fluoro-5-deoxy-D-ribose-1-phosphate ⇌ 5-fluoro-5-deoxy-d-ribulose-1-phosphate in the intracellular. MNXR21688_i (EC 5.3.1.-), no gene assigned.
- H2O + cobalt-precorrin-5A ⇌ H(+) + cobalt-precorrin-5B + acetaldehyde in the intracellular. MNXR9226_i (EC 3.7.1.12), no gene assigned.
- 2 H(+) + S-adenosyl-L-homocysteine + cobalt-precorrin-6A ⇌ S-adenosyl-L-methionine + cobalt-precorrin-5B in the intracellular. MNXR9218_i (EC 2.1.1.195), no gene assigned.
- S-adenosyl-L-homocysteine + cobalt-precorrin-5A ⇌ S-adenosyl-L-methionine + cobalt-precorrin-4 in the intracellular. MNXR37817_i (EC 2.1.1.133), encoded by MetaCyc_GJIU_215_MONOMER.
- H(+) + S-adenosyl-L-methionine + cobalt-precorrin-3 ⇌ S-adenosyl-L-homocysteine + cobalt-precorrin-4 in the intracellular. MNXR37816_i (EC 2.1.1.131), encoded by MetaCyc_GJIU_215_MONOMER.
- S-adenosyl-L-homocysteine + malonyl-CoA methyl ester ⇌ S-adenosyl-L-methionine + malonyl-CoA in the intracellular. MNXR62389_i (EC 2.1.1.197), no gene assigned.
- H(+) + a decanoyl-[acp] + malonyl-CoA ⇌ CoA + CO(2) + a 3-oxo-dodecanoyl-[acp] in the intracellular. MNXR63795_i (EC 2.3.1.41), encoded by MetaCyc_GJIU_3368_MONOMER or MetaCyc_GJIU_3471_MONOMER or MetaCyc_GJIU_905_MONOMER or MetaCyc_GJIU_1416_MONOMER or MetaCyc_GJIU_1428_MONOMER or MetaCyc_GJIU_1842_MONOMER or MetaCyc_GJIU_2137_MONOMER or MetaCyc_GJIU_2189_MONOMER.
- H(+) + NADPH + a 3-oxo-dodecanoyl-[acp] ⇌ a (R)-3-hydroxydodecanoyl-[acp] + NADP(+) in the intracellular. MNXR23874_i (EC 1.1.1.100), no gene assigned.
- H2O + a trans dodec-2-enoyl-[acp] ⇌ a (R)-3-hydroxydodecanoyl-[acp] in the intracellular. MNXR23875_i (EC 4.2.1.59), no gene assigned.
- H(+) + 3-oxosteroid + NADPH ⇌ 3alpha-sterol + NADP(+) in the intracellular. MNXR63167_i (EC 1.1.1.213, 1.1.1.50), encoded by MetaCyc_GJIU_2202_MONOMER.
- H(+) + NADPH + an acetoacetyl-[acp] ⇌ NADP(+) + a (R)-3-hydroxybutanoyl-[acp] in the intracellular. MNXR23861_i (EC 1.1.1.100), encoded by MetaCyc_GJIU_3470_MONOMER or MetaCyc_GJIU_888_MONOMER or MetaCyc_GJIU_892_MONOMER or MetaCyc_GJIU_903_MONOMER or MetaCyc_GJIU_905_MONOMER or MetaCyc_GJIU_917_MONOMER or MetaCyc_GJIU_1298_MONOMER or MetaCyc_GJIU_1428_MONOMER or MetaCyc_GJIU_1495_MONOMER or MetaCyc_GJIU_1844_MONOMER or MetaCyc_GJIU_1929_MONOMER or MetaCyc_GJIU_2189_MONOMER.
- H2O + a crotonyl-[acp] ⇌ a (R)-3-hydroxybutanoyl-[acp] in the intracellular. MNXR20006_i (EC 4.2.1.59), encoded by MetaCyc_GJIU_905_MONOMER or MetaCyc_GJIU_1428_MONOMER or MetaCyc_GJIU_2189_MONOMER.
- a stearoyl-[acp] + NADP(+) ⇌ a trans-octadec-2-enoyl-[acp] + NADPH + H(+) in the intracellular. RXN3O-5293, encoded by MetaCyc_GJIU_905_MONOMER or MetaCyc_GJIU_1428_MONOMER or MetaCyc_GJIU_2189_MONOMER.
- H(+) + NADH(2-) + a trans-octadec-2-enoyl-[acp] ⇌ a stearoyl-[acp] + NAD(+) in the intracellular. MNXR23934_i (EC 1.3.1.9), no gene assigned.
- a stearoyl-[acp] + CoA ⇌ stearoyl-CoA(4-) + holo-[acyl-carrier protein] in the intracellular. RXN3O-5304, encoded by MetaCyc_GJIU_905_MONOMER or MetaCyc_GJIU_1428_MONOMER or MetaCyc_GJIU_2189_MONOMER.
- 1-palmitoyl-sn-glycerol 3-phosphate + a palmitoyl-[acp] ⇌ dipalmitoyl phosphatidate + holo-[acyl-carrier protein] in the intracellular. MNXR38007_i (EC 2.3.1.51), encoded by MetaCyc_GJIU_2639_MONOMER or MetaCyc_GJIU_2894_MONOMER.
- a 1,2-diacylglycerol-3-phosphate + holo-[acyl-carrier protein] ⇌ 1-acyl-sn-glycerol 3-phosphate + a 2,3,4-saturated fatty acyl-[acp] in the intracellular. MNXR63931_i (EC 2.3.1.51), encoded by MetaCyc_GJIU_2639_MONOMER or MetaCyc_GJIU_2894_MONOMER.
- a 1,2-diacylglycerol-3-phosphate + holo-[acyl-carrier protein] ⇌ 1-acyl-sn-glycerol 3-phosphate + acyl-[acyl-carrier protein] in the intracellular. acyl-ACP:1-acyl-sn-glycerol-3-phosphate 2-O-acyltransferase (EC 2.3.1.51), encoded by MetaCyc_GJIU_2639_MONOMER or MetaCyc_GJIU_2894_MONOMER.
- sn-glycerol 3-phosphate(2-) + acyl-[acyl-carrier protein] ⇌ 1-acyl-sn-glycerol 3-phosphate + holo-[acyl-carrier protein] in the intracellular. acyl-ACP:sn-glycerol-3-phosphate 1-O-acyltransferase (EC 2.3.1.15), encoded by MetaCyc_GJIU_1846_MONOMER or MetaCyc_GJIU_145_MONOMER.
- CO(2) + a 3-oxoacyl-[acp] + holo-[acyl-carrier protein] ⇌ a 2,3,4-saturated fatty acyl-[acp] + a malonyl-[acp] in the intracellular. MNXR36837_i (EC 2.3.1.41), encoded by MetaCyc_GJIU_3468_MONOMER or MetaCyc_GJIU_3368_MONOMER or MetaCyc_GJIU_3471_MONOMER or MetaCyc_GJIU_905_MONOMER or MetaCyc_GJIU_1416_MONOMER or MetaCyc_GJIU_1428_MONOMER or MetaCyc_GJIU_1842_MONOMER or MetaCyc_GJIU_2137_MONOMER or MetaCyc_GJIU_2189_MONOMER.
- H(+) + a trans-2-enoyl-[acyl-carrier protein] + NADPH ⇌ NADP(+) + a 2,3,4-saturated fatty acyl-[acp] in the intracellular. MNXR20331_i (EC 1.3.1.10), encoded by MetaCyc_GJIU_905_MONOMER or MetaCyc_GJIU_1428_MONOMER or MetaCyc_GJIU_2189_MONOMER.
- H(+) + NADH(2-) + a trans-2-enoyl-[acyl-carrier protein] ⇌ a 2,3,4-saturated fatty acyl-[acp] + NAD(+) in the intracellular. MNXR20330_i (EC 1.3.1.9), no gene assigned.
- NADH(2-) + 3-ammonio-2-oxopropyl phosphate(1-) + CO(2) ⇌ 4-(phosphonooxy)-L-threonine + NAD(+) in the intracellular. 4-(phosphonooxy)threonine:NAD oxidoreductase (EC 1.1.1.262), encoded by MetaCyc_GJIU_2689_MONOMER.
- phytenal: C20H38O + NAD(+) + H2O ⇌ phytenate: C20H37O2 + NADH(2-) + 2 H(+) in the intracellular. RXN66-479, encoded by MetaCyc_GJIU_3286_MONOMER.
- 2 H(+) + NADH(2-) + (2-trans-6-trans)-farnesoate ⇌ (2E,6E)-farnesal + H2O + NAD(+) in the intracellular. MNXR62414_i (EC 1.2.1.3), no gene assigned.
- H2O + fatty aldehyde + NAD(+) ⇌ 2 H(+) + NADH(2-) + a 2,3,4-saturated fatty acid in the intracellular. MNXR64144_i (EC 1.2.1.-), no gene assigned.
- H2O + a 2,3,4-saturated fatty acyl CoA ⇌ H(+) + CoA + a 2,3,4-saturated fatty acid in the intracellular. MNXR64197_i (EC 3.1.2.2), encoded by MetaCyc_GJIU_144_MONOMER.
- diphosphate(3-) + AMP + a 2,3,4-saturated fatty acyl CoA ⇌ CoA + ATP + a 2,3,4-saturated fatty acid in the intracellular. MNXR61858_i (EC 6.2.1.3), encoded by MetaCyc_GJIU_3563_MONOMER.
- H2O + NAD(+) + 3-dimethylsulfoniopropionaldehyde ⇌ 2 H(+) + NADH(2-) + S,S-dimethyl-beta-propiothetin in the intracellular. MNXR24001_i (EC 1.2.1.3), encoded by MetaCyc_GJIU_3286_MONOMER.
- H2O + D-glyceraldehyde 3-phosphate + NAD(+) ⇌ 2 H(+) + NADH(2-) + 3-phospho-D-glycerate in the intracellular. MNXR22555_i (EC 1.2.1.3), encoded by MetaCyc_GJIU_3286_MONOMER.
- H(+) + NADH(2-) + propanoyl-CoA ⇌ CoA + NAD(+) + propanal in the intracellular. MNXR62675_i (EC 1.2.1.-), encoded by MetaCyc_GJIU_2199_MONOMER.
- H(+) + NADH(2-) + keto-D-fructuronate ⇌ D-mannonate + NAD(+) in the intracellular. MNXR37188_i (EC 1.1.1.57), encoded by MetaCyc_GJIU_3275_MONOMER.
- H(+) + NADH(2-) + a trans hexadecenoyl-[acp] ⇌ a palmitoyl-[acp] + NAD(+) in the intracellular. MNXR23954_i (EC 1.3.1.9), no gene assigned.
- H(+) + NADPH + a trans hexadecenoyl-[acp] ⇌ a palmitoyl-[acp] + NADP(+) in the intracellular. MNXR23883_i (EC 1.3.1.39), encoded by MetaCyc_GJIU_905_MONOMER or MetaCyc_GJIU_1428_MONOMER or MetaCyc_GJIU_2189_MONOMER.
- H(+) + a palmitoyl-[acp] + malonyl-CoA ⇌ a 3-oxo-stearoyl-[acp] + CoA + CO(2) in the intracellular. MNXR63788_i (EC 2.3.1.41), encoded by MetaCyc_GJIU_3368_MONOMER or MetaCyc_GJIU_3471_MONOMER or MetaCyc_GJIU_1416_MONOMER or MetaCyc_GJIU_1842_MONOMER or MetaCyc_GJIU_2137_MONOMER.
- H(+) + an octanoyl-[acp] + malonyl-CoA ⇌ CoA + CO(2) + a 3-oxo-decanoyl-[acp] in the intracellular. MNXR63794_i (EC 2.3.1.41), encoded by MetaCyc_GJIU_3368_MONOMER or MetaCyc_GJIU_3471_MONOMER or MetaCyc_GJIU_905_MONOMER or MetaCyc_GJIU_1416_MONOMER or MetaCyc_GJIU_1428_MONOMER or MetaCyc_GJIU_1842_MONOMER or MetaCyc_GJIU_2137_MONOMER or MetaCyc_GJIU_2189_MONOMER.
- H(+) + NADPH + a 3-oxo-decanoyl-[acp] ⇌ NADP(+) + an (R)-3-hydroxydecanoyl-[acp] in the intracellular. MNXR23871_i (EC 1.1.1.100), no gene assigned.
- H2O + a trans-Δ2-decenoyl-[acp] ⇌ an (R)-3-hydroxydecanoyl-[acp] in the intracellular. MNXR20342_i (EC 4.2.1.59), encoded by MetaCyc_GJIU_905_MONOMER or MetaCyc_GJIU_1428_MONOMER or MetaCyc_GJIU_2189_MONOMER.
- H(+) + NADPH + a trans tetradec-2-enoyl-[acp] ⇌ NADP(+) + a myristoyl-[acp] in the intracellular. MNXR23880_i (EC 1.3.1.39), encoded by MetaCyc_GJIU_905_MONOMER or MetaCyc_GJIU_1428_MONOMER or MetaCyc_GJIU_2189_MONOMER.
- H(+) + a myristoyl-[acp] + malonyl-CoA ⇌ CoA + CO(2) + a 3-oxo-palmitoyl-[acp] in the intracellular. MNXR63797_i (EC 2.3.1.41), encoded by MetaCyc_GJIU_3368_MONOMER or MetaCyc_GJIU_3471_MONOMER or MetaCyc_GJIU_905_MONOMER or MetaCyc_GJIU_1416_MONOMER or MetaCyc_GJIU_1428_MONOMER or MetaCyc_GJIU_1842_MONOMER or MetaCyc_GJIU_2137_MONOMER or MetaCyc_GJIU_2189_MONOMER.
- H(+) + NADPH + a 3-oxo-palmitoyl-[acp] ⇌ an (R)-3-hydroxypalmitoyl-[acp] + NADP(+) in the intracellular. MNXR23882_i (EC 1.1.1.100), no gene assigned.
- H2O + a trans hexadecenoyl-[acp] ⇌ an (R)-3-hydroxypalmitoyl-[acp] in the intracellular. MNXR20008_i (EC 4.2.1.59), no gene assigned.
- H(+) + NADPH + a 3-oxo-docosapentaenoyl [acp] ⇌ NADP(+) + 3R-hydroxy-docosapentaenoyl [acp] in the intracellular. MNXR62742_i (EC 1.1.1.100), encoded by MetaCyc_GJIU_3470_MONOMER or MetaCyc_GJIU_888_MONOMER or MetaCyc_GJIU_892_MONOMER or MetaCyc_GJIU_903_MONOMER or MetaCyc_GJIU_905_MONOMER or MetaCyc_GJIU_917_MONOMER or MetaCyc_GJIU_1298_MONOMER or MetaCyc_GJIU_1428_MONOMER or MetaCyc_GJIU_1495_MONOMER or MetaCyc_GJIU_1844_MONOMER or MetaCyc_GJIU_1929_MONOMER or MetaCyc_GJIU_2189_MONOMER.
- H(+) + NADPH + a 3-oxoacyl-[acp] ⇌ NADP(+) + a (3R)-3-hydroxyacyl-[acyl-carrier protein] in the intracellular. MNXR19616_i (EC 1.1.1.100), encoded by MetaCyc_GJIU_3470_MONOMER or MetaCyc_GJIU_888_MONOMER or MetaCyc_GJIU_892_MONOMER or MetaCyc_GJIU_903_MONOMER or MetaCyc_GJIU_905_MONOMER or MetaCyc_GJIU_917_MONOMER or MetaCyc_GJIU_1298_MONOMER or MetaCyc_GJIU_1428_MONOMER or MetaCyc_GJIU_1495_MONOMER or MetaCyc_GJIU_1844_MONOMER or MetaCyc_GJIU_1929_MONOMER or MetaCyc_GJIU_2189_MONOMER.
- H2O + a trans-2-enoyl-[acyl-carrier protein] ⇌ a (3R)-3-hydroxyacyl-[acyl-carrier protein] in the intracellular. MNXR19611_i (EC 4.2.1.59), encoded by MetaCyc_GJIU_905_MONOMER or MetaCyc_GJIU_1428_MONOMER or MetaCyc_GJIU_2189_MONOMER.
- H(+) + [protein]-disulfide + NADPH ⇌ [protein]-dithiol + NADP(+) in the intracellular. protein-dithiol:NADP+ oxidoreductase (EC 1.8.1.8), encoded by MetaCyc_GJIU_267_MONOMER.
- H(+) + NADPH + a trans dodec-2-enoyl-[acp] ⇌ NADP(+) + a dodecanoyl-[acp] in the intracellular. MNXR23876_i (EC 1.3.1.39), no gene assigned.
- H(+) + NADH(2-) + a trans dodec-2-enoyl-[acp] ⇌ a dodecanoyl-[acp] + NAD(+) in the intracellular. MNXR23952_i (EC 1.3.1.9), no gene assigned.
- H(+) + NADH(2-) + a trans tetradec-2-enoyl-[acp] ⇌ a myristoyl-[acp] + NAD(+) in the intracellular. MNXR23953_i (EC 1.3.1.9), no gene assigned.
- (KDO)2-(palmitoleoyl-myristoyl)-lipid A + holo-[acyl-carrier protein] ⇌ a myristoyl-[acp] + (KDO)2-(palmitoleoyl)-lipid IVA in the intracellular. MNXR37202_i (EC 2.3.1.-), no gene assigned.
- holo-[acyl-carrier protein] + Kdo2-lipid A(6-) ⇌ (KDO)2-(lauroyl)-lipid IVA + a myristoyl-[acp] in the intracellular. MNXR37201_i (EC 2.3.1.-), no gene assigned.
- CO(2) + a 3-oxo-palmitoyl-[acp] + holo-[acyl-carrier protein] ⇌ a myristoyl-[acp] + a malonyl-[acp] in the intracellular. MNXR37885_i (EC 2.3.1.41), no gene assigned.
- CO(2) + an acetoacetyl-[acp] + holo-[acyl-carrier protein] ⇌ acetyl-[acyl-carrier protein] + a malonyl-[acp] in the intracellular. MNXR47463_i (EC 2.3.1.41), encoded by MetaCyc_GJIU_3468_MONOMER or MetaCyc_GJIU_905_MONOMER or MetaCyc_GJIU_1428_MONOMER or MetaCyc_GJIU_2189_MONOMER.
- H(+) + holo-[acyl-carrier protein] + malonyl-CoA ⇌ CoA + a malonyl-[acp] in the intracellular. MNXR62017_i (EC 2.3.1.39), encoded by MetaCyc_GJIU_905_MONOMER or MetaCyc_GJIU_1428_MONOMER or MetaCyc_GJIU_1845_MONOMER or MetaCyc_GJIU_2189_MONOMER.
- CO(2) + a 3-oxo-octanoyl-[acp] + holo-[acyl-carrier protein] ⇌ a malonyl-[acp] + a hexanoyl-[acp] in the intracellular. MNXR37881_i (EC 2.3.1.41), encoded by MetaCyc_GJIU_3368_MONOMER or MetaCyc_GJIU_3471_MONOMER or MetaCyc_GJIU_1416_MONOMER or MetaCyc_GJIU_1842_MONOMER or MetaCyc_GJIU_2137_MONOMER.
- CoA + CO(2) + a 3-oxo-behenoyl-[acp] ⇌ icosanoyl-CoA(4-) + a malonyl-[acp] in the intracellular. MNXR24531_i (EC 2.3.1.41), encoded by MetaCyc_GJIU_3468_MONOMER or MetaCyc_GJIU_3368_MONOMER or MetaCyc_GJIU_3471_MONOMER or MetaCyc_GJIU_1416_MONOMER or MetaCyc_GJIU_1842_MONOMER or MetaCyc_GJIU_2137_MONOMER.
- CO(2) + a 3-oxo-decanoyl-[acp] + holo-[acyl-carrier protein] ⇌ an octanoyl-[acp] + a malonyl-[acp] in the intracellular. MNXR37882_i (EC 2.3.1.41), encoded by MetaCyc_GJIU_3368_MONOMER or MetaCyc_GJIU_3471_MONOMER or MetaCyc_GJIU_1416_MONOMER or MetaCyc_GJIU_1842_MONOMER or MetaCyc_GJIU_2137_MONOMER.
- H(+) + NADPH + a trans oct-2-enoyl-[acp] ⇌ NADP(+) + an octanoyl-[acp] in the intracellular. MNXR23869_i (EC 1.3.1.39), no gene assigned.
- H(+) + NADH(2-) + a trans oct-2-enoyl-[acp] ⇌ an octanoyl-[acp] + NAD(+) in the intracellular. MNXR23950_i (EC 1.3.1.9), no gene assigned.
- H(+) + NADH(2-) + a trans-Δ2-decenoyl-[acp] ⇌ a decanoyl-[acp] + NAD(+) in the intracellular. MNXR23951_i (EC 1.3.1.9), no gene assigned.
- H(+) + NADPH + a trans-Δ2-decenoyl-[acp] ⇌ NADP(+) + a decanoyl-[acp] in the intracellular. MNXR23872_i (EC 1.3.1.39), no gene assigned.
- CO(2) + a 3-oxo-dodecanoyl-[acp] + holo-[acyl-carrier protein] ⇌ a decanoyl-[acp] + a malonyl-[acp] in the intracellular. MNXR37883_i (EC 2.3.1.41), encoded by MetaCyc_GJIU_3368_MONOMER or MetaCyc_GJIU_3471_MONOMER or MetaCyc_GJIU_1416_MONOMER or MetaCyc_GJIU_1842_MONOMER or MetaCyc_GJIU_2137_MONOMER.
- a cis-delta19-C38:1-[acp] + a malonyl-[acp] ⇌ a cis-delta21-3-oxo-C40:1-[acp] + CO(2) + holo-[acyl-carrier protein] in the intracellular. MNXR64018_i (EC 2.3.1.41), encoded by MetaCyc_GJIU_3368_MONOMER or MetaCyc_GJIU_3471_MONOMER or MetaCyc_GJIU_1416_MONOMER or MetaCyc_GJIU_1842_MONOMER or MetaCyc_GJIU_2137_MONOMER.
- H(+) + a cis-delta21-3-oxo-C40:1-[acp] + NADPH ⇌ a cis-delta21-3-hydroxyC40:1-[acp] + NADP(+) in the intracellular. MNXR64043_i (EC 1.1.1.100), no gene assigned.
- H(+) + NADPH + a trans hex-2-enoyl-[acp] ⇌ NADP(+) + a hexanoyl-[acp] in the intracellular. MNXR23866_i (EC 1.3.1.39), no gene assigned.
- H(+) + a hexanoyl-[acp] + malonyl-CoA ⇌ CoA + CO(2) + a 3-oxo-octanoyl-[acp] in the intracellular. MNXR63793_i (EC 2.3.1.41), encoded by MetaCyc_GJIU_3368_MONOMER or MetaCyc_GJIU_3471_MONOMER or MetaCyc_GJIU_905_MONOMER or MetaCyc_GJIU_1416_MONOMER or MetaCyc_GJIU_1428_MONOMER or MetaCyc_GJIU_1842_MONOMER or MetaCyc_GJIU_2137_MONOMER or MetaCyc_GJIU_2189_MONOMER.
- H(+) + NADPH + a 3-oxo-octanoyl-[acp] ⇌ a (R)-3-hydroxyoctanoyl-[acp] + NADP(+) in the intracellular. MNXR23868_i (EC 1.1.1.100), no gene assigned.
- H2O + a trans oct-2-enoyl-[acp] ⇌ a (R)-3-hydroxyoctanoyl-[acp] in the intracellular. MNXR20007_i (EC 4.2.1.59), no gene assigned.
- H(+) + NADPH + a crotonyl-[acp] ⇌ NADP(+) + a butyryl-[acp] in the intracellular. MNXR23862_i (EC 1.3.1.39), encoded by MetaCyc_GJIU_905_MONOMER or MetaCyc_GJIU_1428_MONOMER or MetaCyc_GJIU_2189_MONOMER.
- CO(2) + a 3-oxo-hexanoyl-[acp] + holo-[acyl-carrier protein] ⇌ a butyryl-[acp] + a malonyl-[acp] in the intracellular. MNXR37880_i (EC 2.3.1.41), encoded by MetaCyc_GJIU_3368_MONOMER or MetaCyc_GJIU_3471_MONOMER or MetaCyc_GJIU_1416_MONOMER or MetaCyc_GJIU_1842_MONOMER or MetaCyc_GJIU_2137_MONOMER.
- H(+) + NADH(2-) + a crotonyl-[acp] ⇌ a butyryl-[acp] + NAD(+) in the intracellular. MNXR23948_i (EC 1.3.1.9), no gene assigned.
- H(+) + NADH(2-) + a trans hex-2-enoyl-[acp] ⇌ a hexanoyl-[acp] + NAD(+) in the intracellular. MNXR23949_i (EC 1.3.1.9), no gene assigned.
- H(+) + NADH(2-) + 17beta-hydroxy-5alpha-androstan-3-one ⇌ androstane-3alpha,17beta-diol + NAD(+) in the intracellular. androstan-3alpha,17beta-diol:NAD+ oxidoreductase (EC 1.1.1.53), encoded by MetaCyc_GJIU_900_MONOMER.
- CoA + 3-methyl-2-oxobutanoate + NAD(+) ⇌ NADH(2-) + CO(2) + isobutyryl-CoA in the intracellular. 3-methyl-2-oxobutanoate:NAD+ oxidoreductase (CoA-mehtylpropanoylating) (EC 1.2.1.25), encoded by MetaCyc_GJIU_1664_MONOMER.
- H(+) + a 2(R)-hydroperoxy fatty acid ⇌ CO(2) + H2O + fatty aldehyde in the intracellular. MNXR63219_i, no gene assigned.
- a 3-oxo-cis-Δ9-hexadecenoyl-[acp] + CO(2) + holo-[acyl-carrier protein] ⇌ a cis-Δ7-tetradecenoyl-[acp] + a malonyl-[acp] in the intracellular. MNXR37316_i (EC 2.3.1.41), encoded by MetaCyc_GJIU_3368_MONOMER or MetaCyc_GJIU_3471_MONOMER or MetaCyc_GJIU_1416_MONOMER or MetaCyc_GJIU_1842_MONOMER or MetaCyc_GJIU_2137_MONOMER.
- H(+) + a trans-Δ3-cis-Δ7-tetradecenoyl-[acp] + NADPH ⇌ a cis-Δ7-tetradecenoyl-[acp] + NADP(+) in the intracellular. MNXR20967_i (EC 1.3.1.10), no gene assigned.
- H(+) + a trans-Δ3-cis-Δ5-dodecenoyl-[acp] + NADPH ⇌ a cis-Δ5-dodecenoyl-[acp] + NADP(+) in the intracellular. MNXR24132_i (EC 1.3.1.10), no gene assigned.
- a 3-oxo-cis-Δ7-tetradecenoyl-[acp] + CO(2) + holo-[acyl-carrier protein] ⇌ a cis-Δ5-dodecenoyl-[acp] + a malonyl-[acp] in the intracellular. MNXR37315_i (EC 2.3.1.41), encoded by MetaCyc_GJIU_3368_MONOMER or MetaCyc_GJIU_3471_MONOMER or MetaCyc_GJIU_1416_MONOMER or MetaCyc_GJIU_1842_MONOMER or MetaCyc_GJIU_2137_MONOMER.
- a cis-delta7-C26:1-[acp] + a malonyl-[acp] ⇌ a cis-delta9-3-oxo-C28:1-[acp] + CO(2) + holo-[acyl-carrier protein] in the intracellular. MNXR64033_i (EC 2.3.1.41), encoded by MetaCyc_GJIU_3368_MONOMER or MetaCyc_GJIU_3471_MONOMER or MetaCyc_GJIU_1416_MONOMER or MetaCyc_GJIU_1842_MONOMER or MetaCyc_GJIU_2137_MONOMER.
- H(+) + a cis-delta9-3-oxo-C28:1-[acp] + NADPH ⇌ a cis-delta9-3-hydroxyC28:1-[acp] + NADP(+) in the intracellular. MNXR64035_i (EC 1.1.1.100), no gene assigned.
- a (1'-hydroxy-3',5'-dioxo-2'-(3''-oxobutanoyl)cyclohexyl)-3,5-dioxohexanethioate-[PKS-acp] + NADPH ⇌ a (1',5'-dihydroxy-3'-oxo-2'-(3''-oxobutanoyl)cyclohexyl)-3,5-dioxohexanethioate-[PKS-acp] + NADP(+) in the intracellular. MNXR24381_i (EC 1.3.1.-), encoded by MetaCyc_GJIU_550_MONOMER.
- H(+) + an oxidized hemoprotein + NADPH ⇌ a reduced hemoprotein + NADP(+) in the intracellular. MNXR20581_i (EC 1.6.2.4), encoded by MetaCyc_GJIU_157_MONOMER.
- 2 H(+) + riboflavin + NADPH ⇌ H(+) + reduced riboflavin + NADP(+) in the intracellular. reduced-riboflavin:NADP+ oxidoreductase (EC 1.5.1.30, 1.5.1.41), encoded by MetaCyc_GJIU_106_MONOMER.
- H(+) + mercury(0) + NADP(+) ⇌ Hg(2+) + NADPH in the intracellular. Hg:NADP+ oxidoreductase (EC 1.16.1.1), encoded by MetaCyc_GJIU_3298_MONOMER.
- 2 H2O + NADP(+) + ergosta-5,7,24(28)-trien-3beta-ol ⇌ H(+) + dioxygen + episterol + NADPH in the intracellular. MNXR55132_i, encoded by MetaCyc_GJIU_3292_MONOMER.
- a 7-hydroxy-long-chain acyl-[acp]: + a reduced flavodoxin + dioxygen ⇌ a 7,8-dihydroxy-long-chain acyl-[acp]: + an oxidized flavodoxin + H2O in the intracellular. RXN-13836, no gene assigned.
- acyl-[acyl-carrier protein] + a reduced flavodoxin + dioxygen ⇌ a 7-hydroxy-long-chain acyl-[acp]: + an oxidized flavodoxin + H2O in the intracellular. RXN-13835, no gene assigned.
- H2O + dCTP(3-) + an oxidized flavodoxin ⇌ a reduced flavodoxin + CTP(3-) in the intracellular. MNXR24363_i, no gene assigned.
- H2O + an oxidized flavodoxin + dUTP(3-) ⇌ UTP (3-) + a reduced flavodoxin in the intracellular. MNXR24364_i, no gene assigned.
- H2O + dGTP(3-) + an oxidized flavodoxin ⇌ a reduced flavodoxin + GTP in the intracellular. MNXR24366_i, no gene assigned.
- H2O + dATP + an oxidized flavodoxin ⇌ ATP + a reduced flavodoxin in the intracellular. MNXR24365_i, no gene assigned.
- H(+) + an oxidized flavodoxin + NADPH ⇌ a reduced flavodoxin + NADP(+) in the intracellular. MNXR20356_i (EC 1.18.1.2), encoded by MetaCyc_GJIU_3157_MONOMER.
- H(+) + a cis-vaccen-2-enoyl-[acp] + NADPH ⇌ a cis-vaccenoyl-[acp] + NADP(+) in the intracellular. MNXR23894_i, no gene assigned.
- H(+) + cis-vaccenate + holo-[acyl-carrier protein] ⇌ a cis-vaccenoyl-[acp] + H2O in the intracellular. MNXR37890_i (EC 3.1.2.14), no gene assigned.
- H(+) + a trans-Δ3-cis-Δ9-hexadecenoyl-[acp] + NADPH ⇌ NADP(+) + a palmitoleoyl-[acp] in the intracellular. MNXR20971_i (EC 1.3.1.10), no gene assigned.
- (KDO)2-(palmitoleoyl)-lipid IVA + holo-[acyl-carrier protein] ⇌ a palmitoleoyl-[acp] + (KDO)2-lipid IVA in the intracellular. MNXR37224_i (EC 2.3.1.-), no gene assigned.
- a 3-oxo-cis-vaccenoyl-[acp] + CO(2) + holo-[acyl-carrier protein] ⇌ a palmitoleoyl-[acp] + a malonyl-[acp] in the intracellular. MNXR36778_i (EC 2.3.1.179), no gene assigned.
- H2O + a palmitoleoyl-[acp] ⇌ H(+) + holo-[acyl-carrier protein] + palmitoleate in the intracellular. MNXR37888_i (EC 3.1.2.14), no gene assigned.
- a cis-delta15-C34:1-[acp] + a malonyl-[acp] ⇌ a cis-delta17-3-oxo-C36:1-[acp] + CO(2) + holo-[acyl-carrier protein] in the intracellular. MNXR64084_i (EC 2.3.1.41), encoded by MetaCyc_GJIU_3368_MONOMER or MetaCyc_GJIU_3471_MONOMER or MetaCyc_GJIU_1416_MONOMER or MetaCyc_GJIU_1842_MONOMER or MetaCyc_GJIU_2137_MONOMER.
- H(+) + a cis-delta17-3-oxo-C36:1-[acp] + NADPH ⇌ a cis-delta17-3-hydroxyC36:1-[acp] + NADP(+) in the intracellular. MNXR64086_i (EC 1.1.1.100), encoded by MetaCyc_GJIU_3470_MONOMER or MetaCyc_GJIU_888_MONOMER or MetaCyc_GJIU_892_MONOMER or MetaCyc_GJIU_903_MONOMER or MetaCyc_GJIU_917_MONOMER or MetaCyc_GJIU_1298_MONOMER or MetaCyc_GJIU_1495_MONOMER or MetaCyc_GJIU_1844_MONOMER or MetaCyc_GJIU_1929_MONOMER.
- H(+) + NADPH + 3-oxo-docosapentaenoyl-CoA ⇌ NADP(+) + 3-hydroxy-docosapentaenoyl-CoA in the intracellular. MNXR62989_i (EC 1.1.1.100), encoded by MetaCyc_GJIU_3470_MONOMER or MetaCyc_GJIU_888_MONOMER or MetaCyc_GJIU_892_MONOMER or MetaCyc_GJIU_903_MONOMER or MetaCyc_GJIU_917_MONOMER or MetaCyc_GJIU_1298_MONOMER or MetaCyc_GJIU_1495_MONOMER or MetaCyc_GJIU_1844_MONOMER or MetaCyc_GJIU_1929_MONOMER.
- H(+) + NADPH + 3-oxo-eicosatrienoyl-CoA ⇌ NADP(+) + 3-hydroxy-eicosatrienoyl-CoA in the intracellular. MNXR62733_i (EC 1.1.1.100), encoded by MetaCyc_GJIU_3470_MONOMER or MetaCyc_GJIU_888_MONOMER or MetaCyc_GJIU_892_MONOMER or MetaCyc_GJIU_903_MONOMER or MetaCyc_GJIU_917_MONOMER or MetaCyc_GJIU_1298_MONOMER or MetaCyc_GJIU_1495_MONOMER or MetaCyc_GJIU_1844_MONOMER or MetaCyc_GJIU_1929_MONOMER.
- H(+) + a 3-oxo-cis-Δ9-hexadecenoyl-[acp] + NADPH ⇌ a 3R-hydroxy cis Δ9-hexadecenoyl-[acp] + NADP(+) in the intracellular. MNXR20969_i (EC 1.1.1.100), encoded by MetaCyc_GJIU_3470_MONOMER or MetaCyc_GJIU_888_MONOMER or MetaCyc_GJIU_892_MONOMER or MetaCyc_GJIU_903_MONOMER or MetaCyc_GJIU_917_MONOMER or MetaCyc_GJIU_1298_MONOMER or MetaCyc_GJIU_1495_MONOMER or MetaCyc_GJIU_1844_MONOMER or MetaCyc_GJIU_1929_MONOMER.
- a 3R-hydroxy cis Δ9-hexadecenoyl-[acp] ⇌ a trans-Δ3-cis-Δ9-hexadecenoyl-[acp] + H2O in the intracellular. MNXR20970_i (EC 4.2.1.59), no gene assigned.
- H(+) + a cis,cis-delta7,25-3-oxo-C44:2-[acp] + NADPH ⇌ a cis,cis-delta7,25-3-hydroxyC44:2-[acp] + NADP(+) in the intracellular. MNXR64056_i (EC 1.1.1.100), encoded by MetaCyc_GJIU_3470_MONOMER or MetaCyc_GJIU_888_MONOMER or MetaCyc_GJIU_892_MONOMER or MetaCyc_GJIU_903_MONOMER or MetaCyc_GJIU_917_MONOMER or MetaCyc_GJIU_1298_MONOMER or MetaCyc_GJIU_1495_MONOMER or MetaCyc_GJIU_1844_MONOMER or MetaCyc_GJIU_1929_MONOMER.
- H(+) + a cis-delta5-3-oxo-C24:1-[acp] + NADPH ⇌ a cis-delta5-3-hydroxyC24:1-[acp] + NADP(+) in the intracellular. MNXR64080_i (EC 1.1.1.100), encoded by MetaCyc_GJIU_3470_MONOMER or MetaCyc_GJIU_888_MONOMER or MetaCyc_GJIU_892_MONOMER or MetaCyc_GJIU_903_MONOMER or MetaCyc_GJIU_917_MONOMER or MetaCyc_GJIU_1298_MONOMER or MetaCyc_GJIU_1495_MONOMER or MetaCyc_GJIU_1844_MONOMER or MetaCyc_GJIU_1929_MONOMER.
- H(+) + a cis,cis-delta15,33-3-oxo-C52:2-[acp] + NADPH ⇌ a cis,cis-delta15,33-3-hydroxy C52:2-[acp] + NADP(+) in the intracellular. MNXR64017_i (EC 1.1.1.100), encoded by MetaCyc_GJIU_3470_MONOMER or MetaCyc_GJIU_888_MONOMER or MetaCyc_GJIU_892_MONOMER or MetaCyc_GJIU_903_MONOMER or MetaCyc_GJIU_917_MONOMER or MetaCyc_GJIU_1298_MONOMER or MetaCyc_GJIU_1495_MONOMER or MetaCyc_GJIU_1844_MONOMER or MetaCyc_GJIU_1929_MONOMER.
- H(+) + a cis,cis-delta5,23-3-oxo-C42:2-[acp] + NADPH ⇌ a cis,cis-delta5,23-3-hydroxyC42:2-[acp] + NADP(+) in the intracellular. MNXR64024_i (EC 1.1.1.100), encoded by MetaCyc_GJIU_3470_MONOMER or MetaCyc_GJIU_888_MONOMER or MetaCyc_GJIU_892_MONOMER or MetaCyc_GJIU_903_MONOMER or MetaCyc_GJIU_917_MONOMER or MetaCyc_GJIU_1298_MONOMER or MetaCyc_GJIU_1495_MONOMER or MetaCyc_GJIU_1844_MONOMER or MetaCyc_GJIU_1929_MONOMER.
- NADPH + a 3-oxo-behenoyl-[acp] ⇌ NADP(+) + a (R)-3-hydroxybehenoyl-[acp] in the intracellular. MNXR24442_i (EC 1.1.1.100), encoded by MetaCyc_GJIU_3470_MONOMER or MetaCyc_GJIU_888_MONOMER or MetaCyc_GJIU_892_MONOMER or MetaCyc_GJIU_903_MONOMER or MetaCyc_GJIU_917_MONOMER or MetaCyc_GJIU_1298_MONOMER or MetaCyc_GJIU_1495_MONOMER or MetaCyc_GJIU_1844_MONOMER or MetaCyc_GJIU_1929_MONOMER.
- H2O + a trans-docos-2-enoyl-[acp] ⇌ a (R)-3-hydroxybehenoyl-[acp] in the intracellular. MNXR24505_i (EC 4.2.1.-), no gene assigned.
- H(+) + a 3-oxo-pimelyl-[acp] methyl ester + NADPH ⇌ a 3R-hydroxypimelyl-[acp] methyl ester + NADP(+) in the intracellular. MNXR21510_i (EC 1.1.1.100), no gene assigned.
- a 3R-hydroxypimelyl-[acp] methyl ester ⇌ an enoylpimelyl-[acp] methyl ester + H2O in the intracellular. MNXR21511_i (EC 4.2.1.59), no gene assigned.
- H(+) + a cis,cis-delta7,19-3-oxo-C38:2-[acp] + NADPH ⇌ a cis,cis-delta7,19-3-hydroxyC38:2-[acp] + NADP(+) in the intracellular. MNXR64040_i (EC 1.1.1.100), encoded by MetaCyc_GJIU_3470_MONOMER or MetaCyc_GJIU_888_MONOMER or MetaCyc_GJIU_892_MONOMER or MetaCyc_GJIU_903_MONOMER or MetaCyc_GJIU_917_MONOMER or MetaCyc_GJIU_1298_MONOMER or MetaCyc_GJIU_1495_MONOMER or MetaCyc_GJIU_1844_MONOMER or MetaCyc_GJIU_1929_MONOMER.
- H(+) + a cis,cis-delta21,39-3-oxo-C58:2-[acp] + NADPH ⇌ a cis,cis-delta21,39-3-hydroxyC58:2-[acp] + NADP(+) in the intracellular. MNXR64074_i (EC 1.1.1.100), encoded by MetaCyc_GJIU_3470_MONOMER or MetaCyc_GJIU_888_MONOMER or MetaCyc_GJIU_892_MONOMER or MetaCyc_GJIU_903_MONOMER or MetaCyc_GJIU_917_MONOMER or MetaCyc_GJIU_1298_MONOMER or MetaCyc_GJIU_1495_MONOMER or MetaCyc_GJIU_1844_MONOMER or MetaCyc_GJIU_1929_MONOMER.
- H(+) + 2 reduced ferredoxin + NADP(+) ⇌ 2 oxidized ferredoxin + NADPH in the intracellular. Ferredoxin:NADP+ oxidoreductase (EC 1.18.1.2), encoded by MetaCyc_GJIU_3157_MONOMER.